1812935.7 (emmamglass/ProbioticsAndWomensHealth): genome-scale metabolic model of Enterobacter roggenkampii
File 1812935.7.sbml in the GitHub repository emmamglass/ProbioticsAndWomensHealth.

The model has 1554 reactions, 1552 metabolites and 1584 genes. Metabolites by compartment: cytosol 1507, extracellular 45.
The model file names no subsystems; reactions are grouped by the subsystem or pathway that their identifiers have in BiGG, VMH, KEGG or MetaCyc, so a group may be only a fragment of its pathway.

Subsystems (reactions, genes):
- Reactions with no subsystem: 113, 230
- Purine metabolism: 94, 133
- Pyrimidine metabolism: 77, 76
- Exchange and demand reactions: 46, 0
- Arginine and proline metabolism: 43, 59
- Fatty acid biosynthesis: 40, 36
- Transport: 40, 0
- Glycine, serine and threonine metabolism: 38, 49
- Cysteine and methionine metabolism: 38, 52
- Glycolysis / Gluconeogenesis: 36, 87
- Ubiquinone and other terpenoid-quinone biosynthesis: 32, 47
- Porphyrin and chlorophyll metabolism: 32, 35
- Pentose and glucuronate interconversions: 29, 37
- Glycerophospholipid metabolism: 25, 27
- Fatty acid elongation: 25, 9
- Pentose phosphate pathway: 25, 51
- Alanine, aspartate and glutamate metabolism: 24, 39
- Phenylalanine metabolism: 23, 42
- Amino sugar and nucleotide sugar metabolism: 23, 30
- Galactose metabolism: 23, 29
- Tyrosine metabolism: 23, 25
- Phenylalanine, tyrosine and tryptophan biosynthesis: 22, 39
- Fructose and mannose metabolism: 21, 40
- Starch and sucrose metabolism: 21, 46
- Lipopolysaccharide biosynthesis: 20, 25
- Metabolism of xenobiotics by cytochrome P450: 20, 24
- Nicotinate and nicotinamide metabolism: 19, 32
- Folate biosynthesis: 17, 20
- Valine, leucine and isoleucine biosynthesis: 17, 20
- Pyruvate metabolism: 17, 35
- Histidine metabolism: 17, 23
- Valine, leucine and isoleucine degradation: 16, 13
- Pantothenate and CoA biosynthesis: 15, 25
- Tryptophan metabolism: 15, 19
- Vitamin B6 metabolism: 15, 20
- Benzoate degradation: 14, 17
- One carbon pool by folate: 14, 16
- Drug metabolism - other enzymes: 13, 15
- Glutathione metabolism: 13, 19
- Methane metabolism: 13, 25
- Glyoxylate and dicarboxylate metabolism: 12, 29
- Citrate cycle (TCA cycle): 12, 28
- Chlorocyclohexane and chlorobenzene degradation: 12, 7
- Fatty Acid Degradation: 11, 19
- Lysine biosynthesis: 11, 24
- Terpenoid backbone biosynthesis: 11, 12
- Riboflavin metabolism: 10, 17
- Selenocompound metabolism: 10, 33
- Aminobenzoate degradation: 10, 14
- Propanoate metabolism: 9, 16
- beta-Alanine metabolism: 9, 13
- Limonene and pinene degradation: 9, 16
- Butanoate metabolism: 9, 7
- Thiamine metabolism: 9, 12
- Ascorbate and aldarate metabolism: 9, 18
- Glycerolipid metabolism: 9, 14
- Chloroalkane and chloroalkene degradation: 9, 16
- Steroid hormone biosynthesis: 9, 5
- Inositol phosphate metabolism: 8, 15
- Sulfur metabolism: 8, 21
- Naphthalene degradation: 8, 10
- Caffeine metabolism: 8, 1
- Fluorobenzoate degradation: 8, 4
- Streptomycin biosynthesis: 7, 23
- Biotin metabolism: 7, 13
- Drug metabolism - cytochrome P450: 7, 25
- Glucosinolate biosynthesis: 7, 3
- Xylene degradation: 7, 3
- Peptidoglycan biosynthesis: 6, 11
- Toluene degradation: 6, 4
- Ethylbenzene degradation: 5, 3
- Nitrogen metabolism: 5, 13
- Nitrotoluene degradation: 5, 7
- Lysine degradation: 5, 6
- Geraniol degradation: 4, 5
- Taurine and hypotaurine metabolism: 4, 8
- Phenylpropanoid biosynthesis: 4, 9
- D-Glutamine and D-glutamate metabolism: 4, 7
- Polycyclic aromatic hydrocarbon degradation: 4, 1
- alpha-Linolenic acid metabolism: 3, 2
- Biosynthesis of unsaturated fatty acids: 3, 16
- Cyanoamino acid metabolism: 3, 9
- Carbon fixation in photosynthetic organisms: 3, 9
- Lipoic acid metabolism: 3, 3
- Steroid degradation: 3, 3
- fatty acid beta-oxidation II (peroxisome): 3, 2
- Ether lipid metabolism: 3, 3
- Butirosin and neomycin biosynthesis: 3, 5
- Sphingolipid metabolism: 3, 9
- D-Alanine metabolism: 3, 9
- Monoterpenoid biosynthesis: 3, 1
- molybdenum cofactor biosynthesis: 2, 8
- Caprolactam degradation: 2, 11
- Styrene degradation: 2, 3
- Biosynthesis of siderophore group nonribosomal peptides: 2, 2
- Phosphonate and phosphinate metabolism: 2, 3
- Arachidonic acid metabolism: 2, 2
- Tropane, piperidine and pyridine alkaloid biosynthesis: 2, 1
- cyanate degradation: 1, 7
- pyruvate fermentation to acetate and lactate I: 1, 3
- superpathway of cytosolic glycolysis (plants), pyruvate dehydrogenase and TCA cycle: 1, 3
- trehalose degradation I (low osmolarity): 1, 3
- Biosynthesis of ansamycins: 1, 5
- citrate lyase activation: 1, 4
- Biosynthesis of type II polyketide products: 1, 1
- enterobacterial common antigen biosynthesis: 1, 2
- 4-hydroxyphenylacetate degradation: 1, 1
- C5-Branched dibasic acid metabolism: 1, 3
- Glycosphingolipid biosynthesis - ganglio series: 1, 1
- lactose degradation II: 1, 4
- beta-alanine biosynthesis II: 1, 3
- superpathway of (Kdo)2-lipid A biosynthesis: 1, 2
- glycerol degradation V: 1, 3
- superpathway of seleno-compound metabolism: 1, 3
- Retinol metabolism: 1, 7
- itaconate biosynthesis II: 1, 1
- Biosynthesis of vancomycin group antibiotics: 1, 1
- acetyl-CoA fermentation to butanoate II: 1, 1
- ribose phosphorylation: 1, 1
- Kdo transfer to lipid IVA III (Chlamydia): 1, 3
- nylon-6 oligomer degradation: 1, 1
- N-Glycan biosynthesis: 1, 3
- polymyxin resistance: 1, 1
- unsaturated, even numbered fatty acid beta-oxidation: 1, 2
- Carbon fixation pathways in prokaryotes: 1, 2
- iron reduction and absorption: 1, 0
- L-lysine biosynthesis I: 1, 0

Biomass reaction Biomass Reaction: 0.4 Protein biosynthesis + 0.15 RNA transcription + 0.05 DNA replication + 0.05 Lipid + 0.2 Cofactor Pool + 20 H2O + 20 ATP => Biomass + 20 ADP + 20 Phosphate